A KEGG organism pathway
Organism: Klebsiella sp. LTGPAF-6F (Prokaryotes > Bacteria > Enterobacteria > Klebsiella) (part 1 of 11)
Genes are placed on KEGG's reference pathway by orthology. The organism may not use every step.

## Reaction sequence 1
1. Acetyl-[acyl-carrier protein] + Malonyl-[acyl-carrier protein] <=> Acetoacetyl-[acp]. Acetyl-[acyl-carrier protein] + Malonyl-[acyl-carrier protein] <=> Acetoacetyl-[acp] + CO2 + Acyl-carrier protein (R04355, EC 2.3.1.179, 2.3.1.41). Catalysed by 3-oxoacyl-[acyl-carrier-protein] synthase I: BJF97_20780, BJF97_27215; 3-oxoacyl-[acyl-carrier-protein] synthase II: BJF97_11590, BJF97_23100, BJF97_27230.
2. Acetoacetyl-[acp] <=> (3R)-3-Hydroxybutanoyl-[acyl-carrier protein]. (3R)-3-Hydroxybutanoyl-[acyl-carrier protein] + NADP+ <=> Acetoacetyl-[acp] + NADPH + H+ (R04533, EC 1.1.1.100). Catalysed by 3-oxoacyl-[acyl-carrier protein] reductase: BJF97_07570, BJF97_10765, fabG (BJF97_11580), BJF97_15195, BJF97_23085, BJF97_24280, BJF97_27225.
3. (3R)-3-Hydroxybutanoyl-[acyl-carrier protein] <=> But-2-enoyl-[acyl-carrier protein]. (3R)-3-Hydroxybutanoyl-[acyl-carrier protein] <=> But-2-enoyl-[acyl-carrier protein] + H2O (R04428, EC 4.2.1.59). Catalysed by 3-hydroxyacyl-[acyl-carrier protein] dehydratase / trans-2-decenoyl-[acyl-carrier protein] isomerase: BJF97_10515; 3-hydroxyacyl-[acyl-carrier-protein] dehydratase: BJF97_05775.
4. But-2-enoyl-[acyl-carrier protein] <=> Butyryl-[acp]. Butyryl-[acp] + NAD+ <=> But-2-enoyl-[acyl-carrier protein] + NADH + H+ (R04429, EC 1.3.1.9). Catalysed by enoyl-[acyl-carrier protein] reductase I: BJF97_12805; enoyl-[acyl-carrier protein] reductase / trans-2-enoyl-CoA reductase (NAD+): BJF97_31980. Alternatively: Butyryl-[acp] + NADP+ <=> But-2-enoyl-[acyl-carrier protein] + NADPH + H+ (R04430, EC 1.3.1.10). Catalysed by enoyl-[acyl-carrier protein] reductase I: BJF97_12805.
5. Butyryl-[acp] + Malonyl-[acyl-carrier protein] <=> 3-Oxohexanoyl-[acp]. Butyryl-[acp] + Malonyl-[acyl-carrier protein] <=> 3-Oxohexanoyl-[acp] + CO2 + Acyl-carrier protein (R04952, EC 2.3.1.179, 2.3.1.41). Catalysed by 3-oxoacyl-[acyl-carrier-protein] synthase I: BJF97_20780, BJF97_27215; 3-oxoacyl-[acyl-carrier-protein] synthase II: BJF97_11590, BJF97_23100, BJF97_27230.
6. 3-Oxohexanoyl-[acp] <=> (3R)-3-Hydroxyhexanoyl-[acyl-carrier protein]. (3R)-3-Hydroxyhexanoyl-[acyl-carrier protein] + NADP+ <=> 3-Oxohexanoyl-[acp] + NADPH + H+ (R04953, EC 1.1.1.100). Catalysed by 3-oxoacyl-[acyl-carrier protein] reductase: BJF97_07570, BJF97_10765, fabG, BJF97_15195, BJF97_23085, BJF97_24280, BJF97_27225.
7. (3R)-3-Hydroxyhexanoyl-[acyl-carrier protein] <=> trans-Hex-2-enoyl-[acp]. (3R)-3-Hydroxyhexanoyl-[acyl-carrier protein] <=> trans-Hex-2-enoyl-[acp] + H2O (R04954, EC 4.2.1.59). Catalysed by 3-hydroxyacyl-[acyl-carrier protein] dehydratase / trans-2-decenoyl-[acyl-carrier protein] isomerase: BJF97_10515; 3-hydroxyacyl-[acyl-carrier-protein] dehydratase: BJF97_05775.
8. trans-Hex-2-enoyl-[acp] <=> Hexanoyl-[acp]. Hexanoyl-[acp] + NAD+ <=> trans-Hex-2-enoyl-[acp] + NADH + H+ (R04955, EC 1.3.1.9). Catalysed by enoyl-[acyl-carrier protein] reductase I: BJF97_12805; enoyl-[acyl-carrier protein] reductase / trans-2-enoyl-CoA reductase (NAD+): BJF97_31980. Alternatively: Hexanoyl-[acp] + NADP+ <=> trans-Hex-2-enoyl-[acp] + NADPH + H+ (R04956, EC 1.3.1.10). Catalysed by enoyl-[acyl-carrier protein] reductase I: BJF97_12805.
9. Hexanoyl-[acp] + Malonyl-[acyl-carrier protein] <=> 3-Oxooctanoyl-[acp]. Hexanoyl-[acp] + Malonyl-[acyl-carrier protein] <=> 3-Oxooctanoyl-[acp] + CO2 + Acyl-carrier protein (R04957, EC 2.3.1.179, 2.3.1.41). Catalysed by 3-oxoacyl-[acyl-carrier-protein] synthase I: BJF97_20780, BJF97_27215; 3-oxoacyl-[acyl-carrier-protein] synthase II: BJF97_11590, BJF97_23100, BJF97_27230.
10. 3-Oxooctanoyl-[acp] <=> (3R)-3-Hydroxyoctanoyl-[acyl-carrier protein]. (3R)-3-Hydroxyoctanoyl-[acyl-carrier protein] + NADP+ <=> 3-Oxooctanoyl-[acp] + NADPH + H+ (R04536, EC 1.1.1.100). Catalysed by 3-oxoacyl-[acyl-carrier protein] reductase: BJF97_07570, BJF97_10765, fabG, BJF97_15195, BJF97_23085, BJF97_24280, BJF97_27225.
11. (3R)-3-Hydroxyoctanoyl-[acyl-carrier protein] <=> trans-Oct-2-enoyl-[acp]. (3R)-3-Hydroxyoctanoyl-[acyl-carrier protein] <=> trans-Oct-2-enoyl-[acp] + H2O (R04537, EC 4.2.1.59). Catalysed by 3-hydroxyacyl-[acyl-carrier protein] dehydratase / trans-2-decenoyl-[acyl-carrier protein] isomerase: BJF97_10515; 3-hydroxyacyl-[acyl-carrier-protein] dehydratase: BJF97_05775.
12. trans-Oct-2-enoyl-[acp] <=> Octanoyl-[acp]. Octanoyl-[acp] + NAD+ <=> trans-Oct-2-enoyl-[acp] + NADH + H+ (R04958, EC 1.3.1.9). Catalysed by enoyl-[acyl-carrier protein] reductase I: BJF97_12805; enoyl-[acyl-carrier protein] reductase / trans-2-enoyl-CoA reductase (NAD+): BJF97_31980. Alternatively: Octanoyl-[acp] + NADP+ <=> trans-Oct-2-enoyl-[acp] + NADPH + H+ (R04959, EC 1.3.1.10). Catalysed by enoyl-[acyl-carrier protein] reductase I: BJF97_12805.
13. Octanoyl-[acp] + Malonyl-[acyl-carrier protein] <=> 3-Oxodecanoyl-[acp]. Octanoyl-[acp] + Malonyl-[acyl-carrier protein] <=> 3-Oxodecanoyl-[acp] + CO2 + Acyl-carrier protein (R04960, EC 2.3.1.179, 2.3.1.41). Catalysed by 3-oxoacyl-[acyl-carrier-protein] synthase I: BJF97_20780, BJF97_27215; 3-oxoacyl-[acyl-carrier-protein] synthase II: BJF97_11590, BJF97_23100, BJF97_27230.
14. 3-Oxodecanoyl-[acp] <=> (3R)-3-Hydroxydecanoyl-[acyl-carrier protein]. (3R)-3-Hydroxydecanoyl-[acyl-carrier protein] + NADP+ <=> 3-Oxodecanoyl-[acp] + NADPH (R04534, EC 1.1.1.100). Catalysed by 3-oxoacyl-[acyl-carrier protein] reductase: BJF97_07570, BJF97_10765, fabG, BJF97_15195, BJF97_23085, BJF97_24280, BJF97_27225.
15. (3R)-3-Hydroxydecanoyl-[acyl-carrier protein] <=> trans-Dec-2-enoyl-[acp]. (3R)-3-Hydroxydecanoyl-[acyl-carrier protein] <=> trans-Dec-2-enoyl-[acp] + H2O (R04535, EC 4.2.1.59). Catalysed by 3-hydroxyacyl-[acyl-carrier protein] dehydratase / trans-2-decenoyl-[acyl-carrier protein] isomerase: BJF97_10515; 3-hydroxyacyl-[acyl-carrier-protein] dehydratase: BJF97_05775.
16. trans-Dec-2-enoyl-[acp] <=> Decanoyl-[acp]. Decanoyl-[acp] + NAD+ <=> trans-Dec-2-enoyl-[acp] + NADH + H+ (R04961, EC 1.3.1.9). Catalysed by enoyl-[acyl-carrier protein] reductase I: BJF97_12805; enoyl-[acyl-carrier protein] reductase / trans-2-enoyl-CoA reductase (NAD+): BJF97_31980. Alternatively: Decanoyl-[acp] + NADP+ <=> trans-Dec-2-enoyl-[acp] + NADPH + H+ (R04962, EC 1.3.1.10). Catalysed by enoyl-[acyl-carrier protein] reductase I: BJF97_12805.
17. Decanoyl-[acp] + Malonyl-[acyl-carrier protein] <=> 3-Oxododecanoyl-[acp]. Decanoyl-[acp] + Malonyl-[acyl-carrier protein] <=> 3-Oxododecanoyl-[acp] + CO2 + Acyl-carrier protein (R04963, EC 2.3.1.179, 2.3.1.41). Catalysed by 3-oxoacyl-[acyl-carrier-protein] synthase I: BJF97_20780, BJF97_27215; 3-oxoacyl-[acyl-carrier-protein] synthase II: BJF97_11590, BJF97_23100, BJF97_27230.
18. 3-Oxododecanoyl-[acp] <=> (3R)-3-Hydroxydodecanoyl-[acyl-carrier protein]. (3R)-3-Hydroxydodecanoyl-[acyl-carrier protein] + NADP+ <=> 3-Oxododecanoyl-[acp] + NADPH + H+ (R04964, EC 1.1.1.100). Catalysed by 3-oxoacyl-[acyl-carrier protein] reductase: BJF97_07570, BJF97_10765, fabG, BJF97_15195, BJF97_23085, BJF97_24280, BJF97_27225.
19. (3R)-3-Hydroxydodecanoyl-[acyl-carrier protein] <=> trans-Dodec-2-enoyl-[acp]. (3R)-3-Hydroxydodecanoyl-[acyl-carrier protein] <=> trans-Dodec-2-enoyl-[acp] + H2O (R04965, EC 4.2.1.59). Catalysed by 3-hydroxyacyl-[acyl-carrier protein] dehydratase / trans-2-decenoyl-[acyl-carrier protein] isomerase: BJF97_10515; 3-hydroxyacyl-[acyl-carrier-protein] dehydratase: BJF97_05775.
20. trans-Dodec-2-enoyl-[acp] <=> Dodecanoyl-[acyl-carrier protein]. Dodecanoyl-[acyl-carrier protein] + NAD+ <=> trans-Dodec-2-enoyl-[acp] + NADH + H+ (R04724, EC 1.3.1.9). Catalysed by enoyl-[acyl-carrier protein] reductase I: BJF97_12805; enoyl-[acyl-carrier protein] reductase / trans-2-enoyl-CoA reductase (NAD+): BJF97_31980. Alternatively: Dodecanoyl-[acyl-carrier protein] + NADP+ <=> trans-Dodec-2-enoyl-[acp] + NADPH + H+ (R04725, EC 1.3.1.10). Catalysed by enoyl-[acyl-carrier protein] reductase I: BJF97_12805.
21. Dodecanoyl-[acyl-carrier protein] + Malonyl-[acyl-carrier protein] <=> 3-Oxotetradecanoyl-[acp]. Dodecanoyl-[acyl-carrier protein] + Malonyl-[acyl-carrier protein] <=> 3-Oxotetradecanoyl-[acp] + CO2 + Acyl-carrier protein (R04726, EC 2.3.1.179, 2.3.1.41). Catalysed by 3-oxoacyl-[acyl-carrier-protein] synthase I: BJF97_20780, BJF97_27215; 3-oxoacyl-[acyl-carrier-protein] synthase II: BJF97_11590, BJF97_23100, BJF97_27230.
22. 3-Oxotetradecanoyl-[acp] <=> (3R)-3-Hydroxytetradecanoyl-[acyl-carrier protein]. (3R)-3-Hydroxytetradecanoyl-[acyl-carrier protein] + NADP+ <=> 3-Oxotetradecanoyl-[acp] + NADPH + H+ (R04566, EC 1.1.1.100). Catalysed by 3-oxoacyl-[acyl-carrier protein] reductase: BJF97_07570, BJF97_10765, fabG, BJF97_15195, BJF97_23085, BJF97_24280, BJF97_27225.
23. (3R)-3-Hydroxytetradecanoyl-[acyl-carrier protein] <=> trans-Tetradec-2-enoyl-[acp]. (3R)-3-Hydroxytetradecanoyl-[acyl-carrier protein] <=> trans-Tetradec-2-enoyl-[acp] + H2O (R04568, EC 4.2.1.59). Catalysed by 3-hydroxyacyl-[acyl-carrier protein] dehydratase / trans-2-decenoyl-[acyl-carrier protein] isomerase: BJF97_10515; 3-hydroxyacyl-[acyl-carrier-protein] dehydratase: BJF97_05775.
24. trans-Tetradec-2-enoyl-[acp] <=> Tetradecanoyl-[acp]. Tetradecanoyl-[acp] + NAD+ <=> trans-Tetradec-2-enoyl-[acp] + NADH + H+ (R04966, EC 1.3.1.9). Catalysed by enoyl-[acyl-carrier protein] reductase I: BJF97_12805; enoyl-[acyl-carrier protein] reductase / trans-2-enoyl-CoA reductase (NAD+): BJF97_31980. Alternatively: Tetradecanoyl-[acp] + NADP+ <=> trans-Tetradec-2-enoyl-[acp] + NADPH + H+ (R04967, EC 1.3.1.10). Catalysed by enoyl-[acyl-carrier protein] reductase I: BJF97_12805.
25. Tetradecanoyl-[acp] + Malonyl-[acyl-carrier protein] <=> 3-Oxohexadecanoyl-[acp]. Tetradecanoyl-[acp] + Malonyl-[acyl-carrier protein] <=> 3-Oxohexadecanoyl-[acp] + CO2 + Acyl-carrier protein (R04968, EC 2.3.1.179, 2.3.1.41). Catalysed by 3-oxoacyl-[acyl-carrier-protein] synthase I: BJF97_20780, BJF97_27215; 3-oxoacyl-[acyl-carrier-protein] synthase II: BJF97_11590, BJF97_23100, BJF97_27230.
26. 3-Oxohexadecanoyl-[acp] <=> (3R)-3-Hydroxypalmitoyl-[acyl-carrier protein]. (3R)-3-Hydroxypalmitoyl-[acyl-carrier protein] + NADP+ <=> 3-Oxohexadecanoyl-[acp] + NADPH + H+ (R04543, EC 1.1.1.100). Catalysed by 3-oxoacyl-[acyl-carrier protein] reductase: BJF97_07570, BJF97_10765, fabG, BJF97_15195, BJF97_23085, BJF97_24280, BJF97_27225.
27. (3R)-3-Hydroxypalmitoyl-[acyl-carrier protein] <=> trans-Hexadec-2-enoyl-[acp]. (3R)-3-Hydroxypalmitoyl-[acyl-carrier protein] <=> trans-Hexadec-2-enoyl-[acp] + H2O (R04544, EC 4.2.1.59). Catalysed by 3-hydroxyacyl-[acyl-carrier protein] dehydratase / trans-2-decenoyl-[acyl-carrier protein] isomerase: BJF97_10515; 3-hydroxyacyl-[acyl-carrier-protein] dehydratase: BJF97_05775.
28. trans-Hexadec-2-enoyl-[acp] <=> Hexadecanoyl-[acp]. Hexadecanoyl-[acp] + NAD+ <=> trans-Hexadec-2-enoyl-[acp] + NADH + H+ (R04969, EC 1.3.1.9). Catalysed by enoyl-[acyl-carrier protein] reductase I: BJF97_12805; enoyl-[acyl-carrier protein] reductase / trans-2-enoyl-CoA reductase (NAD+): BJF97_31980. Alternatively: Hexadecanoyl-[acp] + NADP+ <=> trans-Hexadec-2-enoyl-[acp] + NADPH + H+ (R04970, EC 1.3.1.10). Catalysed by enoyl-[acyl-carrier protein] reductase I: BJF97_12805.

## Reaction sequence 2 (genes listed for only part of it)
1. Palmitoyl-CoA <=> trans-Hexadec-2-enoyl-CoA. Palmitoyl-CoA + FAD <=> trans-Hexadec-2-enoyl-CoA + FADH2 (R01279, EC 1.3.99.-). Catalysed by acyl-CoA dehydrogenase: fadE (BJF97_05985).
2. trans-Hexadec-2-enoyl-CoA <=> (S)-3-Hydroxyhexadecanoyl-CoA. (S)-3-Hydroxyhexadecanoyl-CoA <=> trans-Hexadec-2-enoyl-CoA + H2O (R04738, EC 4.2.1.17). Catalysed by enoyl-CoA hydratase: BJF97_13660; 3-hydroxyacyl-CoA dehydrogenase / enoyl-CoA hydratase / 3-hydroxybutyryl-CoA epimerase: BJF97_20830; 3-hydroxyacyl-CoA dehydrogenase / enoyl-CoA hydratase / 3-hydroxybutyryl-CoA epimerase / enoyl-CoA isomerase: BJF97_01155.
3. (S)-3-Hydroxyhexadecanoyl-CoA <=> 3-Oxopalmitoyl-CoA. (S)-3-Hydroxyhexadecanoyl-CoA + NAD+ <=> 3-Oxopalmitoyl-CoA + NADH + H+ (R04737, EC 1.1.1.35). Catalysed by 3-hydroxyacyl-CoA dehydrogenase / enoyl-CoA hydratase / 3-hydroxybutyryl-CoA epimerase: BJF97_20830; 3-hydroxyacyl-CoA dehydrogenase / enoyl-CoA hydratase / 3-hydroxybutyryl-CoA epimerase / enoyl-CoA isomerase: BJF97_01155.
4. 3-Oxopalmitoyl-CoA <=> Tetradecanoyl-CoA + Acetyl-CoA. Tetradecanoyl-CoA + Acetyl-CoA <=> CoA + 3-Oxopalmitoyl-CoA (R03991, EC 2.3.1.16). Catalysed by acetyl-CoA acyltransferase: fadA (BJF97_01150), fadI (BJF97_20835).
5. Tetradecanoyl-CoA <=> trans-Tetradec-2-enoyl-CoA. Tetradecanoyl-CoA + FAD <=> trans-Tetradec-2-enoyl-CoA + FADH2 (R03990, EC 1.3.99.-). Catalysed by acyl-CoA dehydrogenase: fadE.
6. trans-Tetradec-2-enoyl-CoA <=> (S)-3-Hydroxytetradecanoyl-CoA. (S)-3-Hydroxytetradecanoyl-CoA <=> trans-Tetradec-2-enoyl-CoA + H2O (R04740, EC 4.2.1.17). Catalysed by enoyl-CoA hydratase: BJF97_13660; 3-hydroxyacyl-CoA dehydrogenase / enoyl-CoA hydratase / 3-hydroxybutyryl-CoA epimerase: BJF97_20830; 3-hydroxyacyl-CoA dehydrogenase / enoyl-CoA hydratase / 3-hydroxybutyryl-CoA epimerase / enoyl-CoA isomerase: BJF97_01155.
7. (S)-3-Hydroxytetradecanoyl-CoA <=> 3-Oxotetradecanoyl-CoA. (S)-3-Hydroxytetradecanoyl-CoA + NAD+ <=> 3-Oxotetradecanoyl-CoA + NADH (R04739, EC 1.1.1.35). Catalysed by 3-hydroxyacyl-CoA dehydrogenase / enoyl-CoA hydratase / 3-hydroxybutyryl-CoA epimerase: BJF97_20830; 3-hydroxyacyl-CoA dehydrogenase / enoyl-CoA hydratase / 3-hydroxybutyryl-CoA epimerase / enoyl-CoA isomerase: BJF97_01155.
8. 3-Oxotetradecanoyl-CoA <=> Lauroyl-CoA + Acetyl-CoA. Lauroyl-CoA + Acetyl-CoA <=> CoA + 3-Oxotetradecanoyl-CoA (R03858, EC 2.3.1.16). Catalysed by acetyl-CoA acyltransferase: fadA, fadI.
9. Lauroyl-CoA <=> 2-trans-Dodecenoyl-CoA. Lauroyl-CoA + FAD <=> 2-trans-Dodecenoyl-CoA + FADH2 (R03857, EC 1.3.99.-). Catalysed by acyl-CoA dehydrogenase: fadE.
10. 2-trans-Dodecenoyl-CoA <=> (S)-3-Hydroxydodecanoyl-CoA. (S)-3-Hydroxydodecanoyl-CoA <=> 2-trans-Dodecenoyl-CoA + H2O (R04170, EC 4.2.1.17). Catalysed by enoyl-CoA hydratase: BJF97_13660; 3-hydroxyacyl-CoA dehydrogenase / enoyl-CoA hydratase / 3-hydroxybutyryl-CoA epimerase: BJF97_20830; 3-hydroxyacyl-CoA dehydrogenase / enoyl-CoA hydratase / 3-hydroxybutyryl-CoA epimerase / enoyl-CoA isomerase: BJF97_01155.
11. (S)-3-Hydroxydodecanoyl-CoA <=> 3-Oxododecanoyl-CoA. (S)-3-Hydroxydodecanoyl-CoA + NAD+ <=> 3-Oxododecanoyl-CoA + NADH + H+ (R04741, EC 1.1.1.35). Catalysed by 3-hydroxyacyl-CoA dehydrogenase / enoyl-CoA hydratase / 3-hydroxybutyryl-CoA epimerase: BJF97_20830; 3-hydroxyacyl-CoA dehydrogenase / enoyl-CoA hydratase / 3-hydroxybutyryl-CoA epimerase / enoyl-CoA isomerase: BJF97_01155.
12. 3-Oxododecanoyl-CoA <=> Decanoyl-CoA + Acetyl-CoA. Decanoyl-CoA + Acetyl-CoA <=> CoA + 3-Oxododecanoyl-CoA (R04742, EC 2.3.1.16). Catalysed by acetyl-CoA acyltransferase: fadA, fadI.
13. Decanoyl-CoA <=> trans-Dec-2-enoyl-CoA. Decanoyl-CoA + FAD <=> trans-Dec-2-enoyl-CoA + FADH2 (R04754, EC 1.3.99.-). Catalysed by acyl-CoA dehydrogenase: fadE.
14. trans-Dec-2-enoyl-CoA <=> (S)-Hydroxydecanoyl-CoA. (S)-Hydroxydecanoyl-CoA <=> trans-Dec-2-enoyl-CoA + H2O (R04744, EC 4.2.1.17). Catalysed by enoyl-CoA hydratase: BJF97_13660; 3-hydroxyacyl-CoA dehydrogenase / enoyl-CoA hydratase / 3-hydroxybutyryl-CoA epimerase: BJF97_20830; 3-hydroxyacyl-CoA dehydrogenase / enoyl-CoA hydratase / 3-hydroxybutyryl-CoA epimerase / enoyl-CoA isomerase: BJF97_01155.
15. (S)-Hydroxydecanoyl-CoA <=> 3-Oxodecanoyl-CoA. Reaction R04743. No gene is listed for this step.
16. 3-Oxodecanoyl-CoA <=> Octanoyl-CoA + Acetyl-CoA. Octanoyl-CoA + Acetyl-CoA <=> CoA + 3-Oxodecanoyl-CoA (R03778, EC 2.3.1.16). Catalysed by acetyl-CoA acyltransferase: fadA, fadI.
17. Octanoyl-CoA <=> trans-Oct-2-enoyl-CoA. Octanoyl-CoA + FAD <=> trans-Oct-2-enoyl-CoA + FADH2 (R03777, EC 1.3.99.-). Catalysed by acyl-CoA dehydrogenase: fadE.
18. trans-Oct-2-enoyl-CoA <=> (S)-3-Hydroxyoctanoyl-CoA. (S)-3-Hydroxyoctanoyl-CoA <=> trans-Oct-2-enoyl-CoA + H2O (R04746, EC 4.2.1.17). Catalysed by enoyl-CoA hydratase: BJF97_13660; 3-hydroxyacyl-CoA dehydrogenase / enoyl-CoA hydratase / 3-hydroxybutyryl-CoA epimerase: BJF97_20830; 3-hydroxyacyl-CoA dehydrogenase / enoyl-CoA hydratase / 3-hydroxybutyryl-CoA epimerase / enoyl-CoA isomerase: BJF97_01155.
19. (S)-3-Hydroxyoctanoyl-CoA <=> 3-Oxooctanoyl-CoA. (S)-3-Hydroxyoctanoyl-CoA + NAD+ <=> 3-Oxooctanoyl-CoA + NADH + H+ (R04745, EC 1.1.1.35). Catalysed by 3-hydroxyacyl-CoA dehydrogenase / enoyl-CoA hydratase / 3-hydroxybutyryl-CoA epimerase: BJF97_20830; 3-hydroxyacyl-CoA dehydrogenase / enoyl-CoA hydratase / 3-hydroxybutyryl-CoA epimerase / enoyl-CoA isomerase: BJF97_01155.
20. 3-Oxooctanoyl-CoA <=> Hexanoyl-CoA + Acetyl-CoA. Hexanoyl-CoA + Acetyl-CoA <=> CoA + 3-Oxooctanoyl-CoA (R04747, EC 2.3.1.16). Catalysed by acetyl-CoA acyltransferase: fadA, fadI.
21. Hexanoyl-CoA <=> trans-Hex-2-enoyl-CoA. Hexanoyl-CoA + FAD <=> trans-Hex-2-enoyl-CoA + FADH2 (R04751, EC 1.3.99.-). Catalysed by acyl-CoA dehydrogenase: fadE.
22. trans-Hex-2-enoyl-CoA <=> (S)-Hydroxyhexanoyl-CoA. (S)-Hydroxyhexanoyl-CoA <=> trans-Hex-2-enoyl-CoA + H2O (R04749, EC 4.2.1.17). Catalysed by enoyl-CoA hydratase: BJF97_13660; 3-hydroxyacyl-CoA dehydrogenase / enoyl-CoA hydratase / 3-hydroxybutyryl-CoA epimerase: BJF97_20830; 3-hydroxyacyl-CoA dehydrogenase / enoyl-CoA hydratase / 3-hydroxybutyryl-CoA epimerase / enoyl-CoA isomerase: BJF97_01155.
23. (S)-Hydroxyhexanoyl-CoA <=> 3-Oxohexanoyl-CoA. (S)-Hydroxyhexanoyl-CoA + NAD+ <=> 3-Oxohexanoyl-CoA + NADH + H+ (R04748, EC 1.1.1.35). Catalysed by 3-hydroxyacyl-CoA dehydrogenase / enoyl-CoA hydratase / 3-hydroxybutyryl-CoA epimerase: BJF97_20830; 3-hydroxyacyl-CoA dehydrogenase / enoyl-CoA hydratase / 3-hydroxybutyryl-CoA epimerase / enoyl-CoA isomerase: BJF97_01155.
24. 3-Oxohexanoyl-CoA <=> Butanoyl-CoA + Acetyl-CoA. Acetyl-CoA + Butanoyl-CoA <=> CoA + 3-Oxohexanoyl-CoA (R01177, EC 2.3.1.16, 2.3.1.9). Catalysed by acetyl-CoA C-acetyltransferase: BJF97_24070, BJF97_24285; acetyl-CoA acyltransferase: fadA, fadI.
25. Butanoyl-CoA <=> Crotonoyl-CoA. Butanoyl-CoA + FAD <=> FADH2 + Crotonoyl-CoA (R01175, EC 1.3.99.-). Catalysed by acyl-CoA dehydrogenase: fadE.
26. Crotonoyl-CoA <=> (S)-3-Hydroxybutanoyl-CoA. (S)-3-Hydroxybutanoyl-CoA <=> Crotonoyl-CoA + H2O (R03026, EC 4.2.1.17). Catalysed by enoyl-CoA hydratase: BJF97_13660; 3-hydroxyacyl-CoA dehydrogenase / enoyl-CoA hydratase / 3-hydroxybutyryl-CoA epimerase: BJF97_20830; 3-hydroxyacyl-CoA dehydrogenase / enoyl-CoA hydratase / 3-hydroxybutyryl-CoA epimerase / enoyl-CoA isomerase: BJF97_01155.
27. (S)-3-Hydroxybutanoyl-CoA <=> Acetoacetyl-CoA. (S)-3-Hydroxybutanoyl-CoA + NAD+ <=> Acetoacetyl-CoA + NADH + H+ (R01975, EC 1.1.1.35). Catalysed by 3-hydroxyacyl-CoA dehydrogenase / enoyl-CoA hydratase / 3-hydroxybutyryl-CoA epimerase: BJF97_20830; 3-hydroxyacyl-CoA dehydrogenase / enoyl-CoA hydratase / 3-hydroxybutyryl-CoA epimerase / enoyl-CoA isomerase: BJF97_01155.
28. Acetoacetyl-CoA <=> Acetyl-CoA. 2 Acetyl-CoA <=> CoA + Acetoacetyl-CoA (R00238, EC 2.3.1.16, 2.3.1.9). Catalysed by acetyl-CoA C-acetyltransferase: BJF97_24070, BJF97_24285; acetyl-CoA acyltransferase: fadA, fadI.

## Reaction sequence 3
1. Acetyl-CoA + Oxaloacetate <=> Citrate. Citrate + CoA <=> Acetyl-CoA + H2O + Oxaloacetate (R00351, EC 2.3.3.1). Catalysed by citrate synthase: BJF97_08920, BJF97_19470.
2. Citrate <=> Isocitrate. Citrate <=> cis-Aconitate + H2O (R01325, EC 4.2.1.3). Catalysed by aconitate hydratase 2 / 2-methylisocitrate dehydratase: BJF97_05350; aconitate hydratase A / 2-methylisocitrate dehydratase: BJF97_12745. Then: Isocitrate <=> cis-Aconitate + H2O (R01900, EC 4.2.1.3). Catalysed by aconitate hydratase 2 / 2-methylisocitrate dehydratase: BJF97_05350; aconitate hydratase A / 2-methylisocitrate dehydratase: BJF97_12745. Alternatively: Citrate <=> Isocitrate (R01324, EC 4.2.1.3). Catalysed by aconitate hydratase 2 / 2-methylisocitrate dehydratase: BJF97_05350; aconitate hydratase A / 2-methylisocitrate dehydratase: BJF97_12745.
3. Isocitrate <=> 2-Oxoglutarate. Isocitrate + NADP+ <=> Oxalosuccinate + NADPH + H+ (R01899, EC 1.1.1.42). Catalysed by isocitrate dehydrogenase: BJF97_11850. Then: Oxalosuccinate <=> 2-Oxoglutarate + CO2 (R00268, EC 1.1.1.42). Catalysed by isocitrate dehydrogenase: BJF97_11850. Alternatively: Isocitrate + NADP+ <=> 2-Oxoglutarate + CO2 + NADPH + H+ (R00267, EC 1.1.1.42). Catalysed by isocitrate dehydrogenase: BJF97_11850.
4. 2-Oxoglutarate + Enzyme N6-(lipoyl)lysine => [Dihydrolipoyllysine-residue succinyltransferase] S-succinyldihydrolipoyllysine. 2-Oxoglutarate + Thiamin diphosphate <=> 3-Carboxy-1-hydroxypropyl-ThPP + CO2 (R00621, EC 1.2.4.2). Catalysed by 2-oxoglutarate dehydrogenase E1 component: BJF97_08945. Then: 3-Carboxy-1-hydroxypropyl-ThPP + Enzyme N6-(lipoyl)lysine <=> [Dihydrolipoyllysine-residue succinyltransferase] S-succinyldihydrolipoyllysine + Thiamin diphosphate (R03316, EC 1.2.4.2). Catalysed by 2-oxoglutarate dehydrogenase E1 component: BJF97_08945. Alternatively: 2-Oxoglutarate + Enzyme N6-(lipoyl)lysine <=> [Dihydrolipoyllysine-residue succinyltransferase] S-succinyldihydrolipoyllysine + CO2 (R01700, EC 1.2.4.2). Catalysed by 2-oxoglutarate dehydrogenase E1 component: BJF97_08945.
5. [Dihydrolipoyllysine-residue succinyltransferase] S-succinyldihydrolipoyllysine => Succinyl-CoA + Enzyme N6-(dihydrolipoyl)lysine. Succinyl-CoA + Enzyme N6-(dihydrolipoyl)lysine <=> CoA + [Dihydrolipoyllysine-residue succinyltransferase] S-succinyldihydrolipoyllysine (R02570, EC 2.3.1.61). Catalysed by 2-oxoglutarate dehydrogenase E2 component (dihydrolipoamide succinyltransferase): BJF97_08950.
6. Enzyme N6-(dihydrolipoyl)lysine <=> Enzyme N6-(lipoyl)lysine. Enzyme N6-(dihydrolipoyl)lysine + NAD+ <=> Enzyme N6-(lipoyl)lysine + NADH + H+ (R07618, EC 1.8.1.4). Catalysed by dihydrolipoyl dehydrogenase: BJF97_05330, BJF97_14665.
7. Succinyl-CoA <=> Succinate. ATP + Succinate + CoA <=> ADP + Orthophosphate + Succinyl-CoA (R00405, EC 6.2.1.5). Catalysed by succinyl-CoA synthetase alpha subunit: BJF97_08960; succinyl-CoA synthetase beta subunit: BJF97_08955.
8. Succinate <=> Fumarate. Quinone + Succinate <=> Hydroquinone + Fumarate (R02164, EC 1.3.5.1). Catalysed by succinate dehydrogenase flavoprotein subunit: BJF97_08935; succinate dehydrogenase iron-sulfur subunit: BJF97_08940; succinate dehydrogenase cytochrome b subunit: sdhC (BJF97_08925); succinate dehydrogenase membrane anchor subunit: BJF97_08930; succinate dehydrogenase flavoprotein subunit: BJF97_03170; succinate dehydrogenase iron-sulfur subunit: BJF97_03165; succinate dehydrogenase subunit C: BJF97_03160; succinate dehydrogenase subunit D: BJF97_03155.
9. Fumarate <=> (S)-Malate. (S)-Malate <=> Fumarate + H2O (R01082, EC 4.2.1.2). Catalysed by fumarate hydratase D: BJF97_16900; fumarate hydratase, class I: BJF97_08985, BJF97_15900, BJF97_16050; fumarate hydratase, class II: BJF97_16045.
10. (S)-Malate <=> Oxaloacetate. (S)-Malate + NAD+ <=> Oxaloacetate + NADH + H+ (R00342, EC 1.1.1.37). Catalysed by malate dehydrogenase: BJF97_26170. Alternatively: (S)-Malate + Quinone <=> Oxaloacetate + Hydroquinone (R00361, EC 1.1.5.4). Catalysed by malate dehydrogenase (quinone): BJF97_15855, BJF97_20245.

## Reaction sequence 4
1. 5-Phospho-alpha-D-ribose 1-diphosphate + L-Glutamine <=> 5-Phosphoribosylamine. 5-Phosphoribosylamine + Diphosphate + L-Glutamate <=> L-Glutamine + 5-Phospho-alpha-D-ribose 1-diphosphate + H2O (R01072, EC 2.4.2.14). Catalysed by amidophosphoribosyltransferase: BJF97_20725.
2. 5-Phosphoribosylamine <=> 5'-Phosphoribosylglycinamide. ATP + 5-Phosphoribosylamine + Glycine <=> ADP + Orthophosphate + 5'-Phosphoribosylglycinamide (R04144, EC 6.3.4.13). Catalysed by phosphoribosylamine---glycine ligase: BJF97_01385.
3. 5'-Phosphoribosylglycinamide <=> 5'-Phosphoribosyl-N-formylglycinamide. 10-Formyltetrahydrofolate + 5'-Phosphoribosylglycinamide <=> Tetrahydrofolate + 5'-Phosphoribosyl-N-formylglycinamide (R04325, EC 2.1.2.2). Catalysed by phosphoribosylglycinamide formyltransferase 1: BJF97_21355. Alternatively: Formate + ATP + 5'-Phosphoribosylglycinamide <=> ADP + Orthophosphate + 5'-Phosphoribosyl-N-formylglycinamide (R06974, EC 6.3.1.21). Catalysed by phosphoribosylglycinamide formyltransferase 2: BJF97_18025.
4. 5'-Phosphoribosyl-N-formylglycinamide <=> 2-(Formamido)-N1-(5'-phosphoribosyl)acetamidine. ATP + 5'-Phosphoribosyl-N-formylglycinamide + L-Glutamine + H2O <=> ADP + Orthophosphate + 2-(Formamido)-N1-(5'-phosphoribosyl)acetamidine + L-Glutamate (R04463, EC 6.3.5.3). Catalysed by phosphoribosylformylglycinamidine synthase: BJF97_21650.
5. 2-(Formamido)-N1-(5'-phosphoribosyl)acetamidine <=> Aminoimidazole ribotide. ATP + 2-(Formamido)-N1-(5'-phosphoribosyl)acetamidine <=> ADP + Orthophosphate + Aminoimidazole ribotide (R04208, EC 6.3.3.1). Catalysed by phosphoribosylformylglycinamidine cyclo-ligase: BJF97_21350.
6. Aminoimidazole ribotide <=> 5-Carboxyamino-1-(5-phospho-D-ribosyl)imidazole. ATP + Aminoimidazole ribotide + HCO3- <=> ADP + Orthophosphate + 5-Carboxyamino-1-(5-phospho-D-ribosyl)imidazole (R07404, EC 6.3.4.18). Catalysed by 5-(carboxyamino)imidazole ribonucleotide synthase: BJF97_07495.
7. 5-Carboxyamino-1-(5-phospho-D-ribosyl)imidazole <=> 1-(5-Phospho-D-ribosyl)-5-amino-4-imidazolecarboxylate (R07405, EC 5.4.99.18). Catalysed by 5-(carboxyamino)imidazole ribonucleotide mutase: BJF97_07500.
8. 1-(5-Phospho-D-ribosyl)-5-amino-4-imidazolecarboxylate <=> 1-(5'-Phosphoribosyl)-5-amino-4-(N-succinocarboxamide)-imidazole. ATP + 1-(5-Phospho-D-ribosyl)-5-amino-4-imidazolecarboxylate + L-Aspartate <=> ADP + Orthophosphate + 1-(5'-Phosphoribosyl)-5-amino-4-(N-succinocarboxamide)-imidazole (R04591, EC 6.3.2.6). Catalysed by phosphoribosylaminoimidazole-succinocarboxamide synthase: BJF97_21285.
9. 1-(5'-Phosphoribosyl)-5-amino-4-(N-succinocarboxamide)-imidazole <=> 1-(5'-Phosphoribosyl)-5-amino-4-imidazolecarboxamide. 1-(5'-Phosphoribosyl)-5-amino-4-(N-succinocarboxamide)-imidazole <=> Fumarate + 1-(5'-Phosphoribosyl)-5-amino-4-imidazolecarboxamide (R04559, EC 4.3.2.2). Catalysed by adenylosuccinate lyase: BJF97_11825.
10. 1-(5'-Phosphoribosyl)-5-amino-4-imidazolecarboxamide <=> 1-(5'-Phosphoribosyl)-5-formamido-4-imidazolecarboxamide. 10-Formyltetrahydrofolate + 1-(5'-Phosphoribosyl)-5-amino-4-imidazolecarboxamide <=> Tetrahydrofolate + 1-(5'-Phosphoribosyl)-5-formamido-4-imidazolecarboxamide (R04560, EC 2.1.2.3). Catalysed by phosphoribosylaminoimidazolecarboxamide formyltransferase / IMP cyclohydrolase: BJF97_01390.
11. 1-(5'-Phosphoribosyl)-5-formamido-4-imidazolecarboxamide <=> IMP. IMP + H2O <=> 1-(5'-Phosphoribosyl)-5-formamido-4-imidazolecarboxamide (R01127, EC 3.5.4.10). Catalysed by phosphoribosylaminoimidazolecarboxamide formyltransferase / IMP cyclohydrolase: BJF97_01390.

## Reaction sequence 5
1. beta-D-Glucose 6-phosphate <=> D-Glucono-1,5-lactone 6-phosphate. beta-D-Glucose 6-phosphate + NADP+ <=> D-Glucono-1,5-lactone 6-phosphate + NADPH + H+ (R02736, EC 1.1.1.363, 1.1.1.49). Catalysed by glucose-6-phosphate 1-dehydrogenase: BJF97_18040. Alternatively: beta-D-Glucose 6-phosphate + NAD+ <=> D-Glucono-1,5-lactone 6-phosphate + NADH + H+ (R10907, EC 1.1.1.363). Catalysed by glucose-6-phosphate 1-dehydrogenase: BJF97_18040.
2. D-Glucono-1,5-lactone 6-phosphate <=> 6-Phospho-D-gluconate. D-Glucono-1,5-lactone 6-phosphate + H2O <=> 6-Phospho-D-gluconate (R02035, EC 3.1.1.31). Catalysed by 6-phosphogluconolactonase: BJF97_03610, BJF97_09225.
3. 6-Phospho-D-gluconate <=> D-Ribulose 5-phosphate. 6-Phospho-D-gluconate + NADP+ <=> D-Ribulose 5-phosphate + CO2 + NADPH + H+ (R01528, EC 1.1.1.44). Catalysed by 6-phosphogluconate dehydrogenase: BJF97_19380. Alternatively: 6-Phospho-D-gluconate + NAD+ <=> D-Ribulose 5-phosphate + CO2 + NADH + H+ (R10221, EC 1.1.1.343). Catalysed by 6-phosphogluconate dehydrogenase: BJF97_19380.
4. D-Ribulose 5-phosphate <=> D-Xylulose 5-phosphate (R01529, EC 5.1.3.1). Catalysed by ribulose-phosphate 3-epimerase: BJF97_26775.
5. From the product of step 3: D-Ribulose 5-phosphate <=> D-Ribose 5-phosphate. D-Ribose 5-phosphate <=> D-Ribulose 5-phosphate (R01056, EC 5.3.1.6). Catalysed by ribose 5-phosphate isomerase A: BJF97_24720; ribose 5-phosphate isomerase B: BJF97_01905, BJF97_11755.

This pathway is Metabolic pathways - Klebsiella sp. LTGPAF-6F.
KEGG pathway kll01100
Class: Pathway map
